Geraniol degradation in Rhizobium leguminosarum bv. trifolii (strain WSM2304)
Subsystem of Path2Models BMID000000140378, a genome-scale metabolic model of Rhizobium leguminosarum bv. trifolii (strain WSM2304). It holds 3 reactions and 4 genes.
The model assigns no subsystems; reactions are grouped by the KEGG pathway of their KEGG reaction, so a group may be only a fragment of its pathway. Arrows are two-way because the pipeline did not curate directions.

1. 3-hydroxy-5-methylhex-4-enoyl-CoA:NAD+ oxidoreductase, EC 1.1.1.35
   H(+) + NADH(2-) + 5-methyl-3-oxo-4-hexenoyl-CoA ⇌ 3-hydroxy-5-methylhex-4-enoyl-CoA + NAD(+)  (intracellular)
   Genes: Rleg2_0216

2. 3-hydroxy-5-methylhex-4-enoyl-CoA hydro-lyase, EC 4.2.1.-, 4.2.1.17
   H2O + (2E)-5-methylhexa-2,4-dienoyl-CoA ⇌ 3-hydroxy-5-methylhex-4-enoyl-CoA  (intracellular)
   Genes: Rleg2_0216 or Rleg2_4369

3. R08092, EC 1.3.99.-
   FADH2 + (2E)-5-methylhexa-2,4-dienoyl-CoA ⇌ 5-methylhex-4-enoyl-CoA + FAD  (intracellular)
   Genes: Rleg2_4384 or Rleg2_6081

Genes: Rleg2_0216, Rleg2_4384, Rleg2_6081, Rleg2_4369